Steroid hormone biosynthesis in Aspergillus oryzae (strain ATCC 42149 / RIB 40)
Subsystem of Path2Models BMID000000141108, a genome-scale metabolic model of Aspergillus oryzae (strain ATCC 42149 / RIB 40). It holds 4 reactions and 1 gene.
The model assigns no subsystems; reactions are grouped by the KEGG pathway of their KEGG reaction, so a group may be only a fragment of its pathway. Arrows are two-way because the pipeline did not curate directions.

1. Estradiol-17beta:NAD+ 17-oxidoreductase, EC 1.1.1.51, 1.1.1.62
   H(+) + NADH(2-) + estrone <-> 17beta-estradiol + NAD(+)  (intracellular)
   Genes: AOR_1_900014

2. Estradiol-17beta:NADP+ 17-oxidoreductase, EC 1.1.1.51, 1.1.1.62
   H(+) + estrone + NADPH <-> 17beta-estradiol + NADP(+)  (intracellular)
   Genes: AOR_1_900014

3. Estriol:NADP+ 17-oxidoreductase, EC 1.1.1.62
   H(+) + 16alpha-hydroxyestrone + NADPH <-> estriol + NADP(+)  (intracellular)
   Genes: AOR_1_900014

4. Estriol:NAD+ 17-oxidoreductase, EC 1.1.1.62
   H(+) + NADH(2-) + 16alpha-hydroxyestrone <-> estriol + NAD(+)  (intracellular)
   Genes: AOR_1_900014